Path2Models BMID000000141876: Pentose and glucuronate interconversions
Organism: Mycoplasma agalactiae (strain PG2)
5 reactions and 8 genes.
The model assigns no subsystems; reactions are grouped by the KEGG pathway of their KEGG reaction, so a group may be only a fragment of its pathway. Arrows are two-way because the pipeline did not curate directions.

reaction | equation | compartment | EC | gene rule | PMID
MNXR4653_i: D-Ribulose-5-phosphate 3-epimerase | D-xylulose 5-phosphate(2-) <=> D-ribulose 5-phosphate(2-) | intracellular | 5.1.3.1 | MAG_RS01075 [MAG_2140] or MetaCyc_GC0J_215_MONOMER | -
MNXR37123_i: UTP:alpha-D-glucose-1-phosphate uridylyltransferase | H(+) + diphosphate(3-) + UDP-D-glucose(2-) <=> H(+) + UTP (3-) + alpha-D-glucose 1-phosphate(2-) | intracellular | 2.7.7.9 | MAG_RS02330 [MAG_4580] or MetaCyc_GC0J_482_MONOMER | -
MNXR4588_i: L-ribulose-5-phosphate 4-epimerase | D-xylulose 5-phosphate(2-) <=> L-ribulose 5-phosphate(2-) | intracellular | 5.1.3.4 | MAG_RS03220 [MAG_6330] | -
MNXR5347_i: L-ribulose-5-phosphate 3-epimerase | L-xylulose 5-phosphate(2-) <=> L-ribulose 5-phosphate(2-) | intracellular | 5.-.-.-, 5.1.3.1, 5.1.3.22 | MAG_RS03225 [MAG_6340] or MetaCyc_GC0J_731_MONOMER | -
MNXR3177_i: 3-dehydro-L-gulonate-6-phosphate carboxy-lyase | H(+) + 3-dehydro-L-gulonate 6-phosphate <=> L-xylulose 5-phosphate(2-) + CO(2) | intracellular | 4.1.1.85 | MAG_RS03230 [MAG_6350] | -